Cardiolipin Biosynthesis CL(18:4(6Z,9Z,12Z,15Z)/18:4(6Z,9Z,12Z,15Z)/16:0/16:0) (SMP0220037)

Organism: Homo sapiens
Category: Metabolite Pathway / Metabolic

Summary:
Cardiolipin (CL) is an important component of the inner mitochondrial membrane where it constitutes about 20% of the total lipid composition. It is essential for the optimal function of numerous enzymes that are involved in mitochondrial energy metabolism (Wikipedia). Cardiolipin biosynthesis occurs mainly in the mitochondria, but there also exists an alternative synthesis route for CDP-diacylglycerol that takes place in the endoplasmic reticulum. This second route may supplement this pathway. All membrane-localized enzymes are coloured dark green in the image. First, dihydroxyacetone phosphate (or glycerone phosphate) from glycolysis is used by the cytosolic enzyme glycerol-3-phosphate dehydrogenase [NAD(+)] to synthesize sn-glycerol 3-phosphate. Second, the mitochondrial outer membrane enzyme glycerol-3-phosphate acyltransferase esterifies an acyl-group to the sn-1 position of sn-glycerol 3-phosphate to form 1-acyl-sn-glycerol 3-phosphate (lysophosphatidic acid or LPA). Third, the enzyme 1-acyl-sn-glycerol-3-phosphate acyltransferase converts LPA into phosphatidic acid (PA or 1,2-diacyl-sn-glycerol 3-phosphate) by esterifying an acyl-group to the sn-2 position of the glycerol backbone. PA is then transferred to the inner mitochondrial membrane to continue cardiolipin synthesis. Fourth, magnesium-dependent phosphatidate cytidylyltransferase catalyzes the conversion of PA into CDP-diacylglycerol. Fifth, CDP-diacylglycerol--glycerol-3-phosphate 3-phosphatidyltransferase synthesizes phosphatidylglycerophosphate (PGP). Sixth, phosphatidylglycerophosphatase and protein-tyrosine phosphatase dephosphorylates PGP to form phosphatidylglycerol (PG). Last, cardiolipin synthase catalyzes the synthesis of cardiolipin by transferring a phosphatidyl group from a second CDP-diacylglycerol to PG. It requires a divalent metal cation cofactor.

Reactions among these elements:
1. Dihydroxyacetone phosphate + NADH => Glycerol 3-phosphate + NAD; enzyme: Glycerol-3-phosphate dehydrogenase [NAD(+)], cytoplasmic (GPD1)
2. Stearidonoyl-CoA + Glycerol 3-phosphate => Coenzyme A + LysoPA(18:4(6Z,9Z,12Z,15Z)/0:0); enzyme: Glycerol-3-phosphate acyltransferase (GPAM)
3. LysoPA(18:4(6Z,9Z,12Z,15Z)/0:0) + Stearidonoyl-CoA => Coenzyme A + PA(18:4(6Z,9Z,12Z,15Z)/18:4(6Z,9Z,12Z,15Z)); enzyme: 1-Acyl-sn-glycerol-3-phosphate acyltransferase epsilon

Proteins:
Glycerol-3-phosphate dehydrogenase [NAD(+)], cytoplasmic (GPD1, P21695); 1-Acyl-sn-glycerol-3-phosphate acyltransferase epsilon (AGPAT5, Q9NUQ2); Phosphatidate cytidylyltransferase 2 (CDS2, O95674); CDP-diacylglycerol--glycerol-3-phosphate 3-phosphatidyltransferase, mitochondrial (PGS1, Q32NB8); Phosphatidylglycerophosphatase and protein-tyrosine phosphatase 1 (PTPMT1, Q8WUK0); Cardiolipin synthase (CRLS1, Q9UJA2); Glycerol-3-phosphate acyltransferase

Genes in the diagram:
GPAM

Metabolites:
CDP-DG(16:0/16:0); Coenzyme A; Cytidine monophosphate; Cytidine triphosphate; Dihydroxyacetone phosphate; Glycerol 3-phosphate; Hydrogen Ion; LysoPA(18:4(6Z,9Z,12Z,15Z)/0:0); NAD; NADH; PA(18:4(6Z,9Z,12Z,15Z)/18:4(6Z,9Z,12Z,15Z)); PG(16:0/16:0); Phosphate; Pyrophosphate; Stearidonoyl-CoA; Water

References:
PMID 16678169, PMID 21173190, PMID 22409430, PMID 18238778, PMID 16460752, PMID 24549054, PMID 7772607, PMID 14702039, PMID 17974005